C_symbiosum (DriesClose/Validation-PaRMMoSaHN): inosine-5'-phosphate biosynthesis II
Organism: an organism or community that the file does not name
3 reactions and 2 genes.

1. N6-(1,2-dicarboxyethyl)AMP AMP-lyase (fumarate-forming), EC 4.3.2.2
   Adenylosuccinate <=> AMP + Fumarate  (cytosol)
   Genes: NOEMGP_04610

2. 1-(5'-Phosphoribosyl)-5-amino-4-(N-succinocarboxamide)-imidazole AMP-lyase, EC 4.3.2.2
   SAICAR <=> H+ + Fumarate + AICAR  (cytosol)
   Genes: NOEMGP_04610

3. 1-(5-Phosphoribosyl)-5-amino-4-carboxyimidazole:L-aspartate ligase (ADP-forming), EC 6.3.2.6
   ATP + L-Aspartate + 5'-Phosphoribosyl-4-carboxy-5-aminoimidazole => Phosphate + H+ + ADP + SAICAR  (cytosol)
   Genes: NOEMGP_04615